One subsystem of model (SysBioChalmers/EnzymeConstrained_humanModels), a genome-scale metabolic model of Homo sapiens: 9 reactions and 102 genes.

1. HMR_3975, EC 3.6.1.1
   H2O + PPi → H+ + 2 Pi  (endoplasmic reticulum)
   Genes: LHPP or PPA2 or PRUNE1 or PPA1
   Evidence: PMID 10542310, 16300924

2. HMR_3977, EC 3.6.1.1
   H2O + PPi → H+ + 2 Pi  (cytosol)
   Genes: LHPP or PPA2 or PRUNE1 or PPA1
   Evidence: PMID 10542310, 16300924

3. HMR_3979, EC 3.6.1.1
   H2O + PPi → H+ + 2 Pi  (peroxisome)
   Genes: LHPP or PPA2 or PRUNE1 or PPA1
   Evidence: PMID 10542310, 16300924

4. HMR_6911, EC 1.5.5.1
   FADH2 + ubiquinone ⇌ FAD + ubiquinol  (mitochondria)
   Genes: ETFB or ETFA or SDHC or ETFDH

5. HMR_6912, EC 3.6.1.1
   H2O + PPi → H+ + 2 Pi  (mitochondria)
   Genes: LHPP or PPA2 or PRUNE1 or PPA1
   Evidence: PMID 10542310, 16300924

6. HMR_6916, EC 3.6.1.3, 3.6.1.5, 3.6.3.1, 3.6.3.10, 3.6.3.14, 3.6.3.8, 3.6.3.9, 3.6.4.3, 3.6.4.4, 3.6.4.6, 3.6.4.12, 3.6.4.13
   ADP [mitochondria] + Pi [mitochondria] + 4 H+ [inner mitochondria] → ATP [mitochondria] + 4 H+ [mitochondria] + H2O [mitochondria]
   Genes: (ATP5F1D and ATP5F1B and ATP5PB and ATP5F1E and ATP5F1A and ATP5PF and ATP5MC1 and ATP5F1C and ATP5MG and ATP5PD and ATP5ME and MT-ATP6 and MT-ATP8 and ATP5MF and ATP5PO) or ATPAF1 or DMAC2L or ATP5MC2 or ATP5MC3 or ATP5MJ or ATPAF2 or ATP5MK
   Evidence: PMID 2687158

7. HMR_6921, EC 1.6.5.3
   5 H+ [mitochondria] + NADH [mitochondria] + ubiquinone [mitochondria] → NAD+ [mitochondria] + ubiquinol [mitochondria] + 4 H+ [inner mitochondria]
   Genes: (NDUFAB1 and NDUFS1 and NDUFB4 and NDUFB2 and NDUFB7 and NDUFC1 and NDUFS8 and NDUFS7 and NDUFB3 and NDUFA8 and NDUFA1 and NDUFA5 and NDUFA10 and NDUFA2 and NDUFB5 and NDUFA9 and NDUFB10 and NDUFS6 and NDUFB11 and NDUFB9 and NDUFC2 and NDUFS2 and NDUFV3 and NDUFS4 and NDUFB6 and NDUFB8 and NDUFV1 and NDUFS5 and NDUFA11 and NDUFV2 and NDUFB1 and NDUFA12 and NDUFA13 and COXFA4 and MT-ND6 and MT-ND2 and MT-ND5 and MT-ND3 and MT-ND1 and MT-ND4L and NDUFS3) or EARS2 or IK or NDUFA3 or NDUFA6 or MT-ND4
   Evidence: PMID 8443209

8. HMR_6914, EC 1.9.3.1
   4 ferrocytochrome C [mitochondria] + 8 H+ [mitochondria] + O2 [mitochondria] → 4 ferricytochrome C [mitochondria] + 2 H2O [mitochondria] + 4 H+ [inner mitochondria]
   Genes: (COX15 and COX4I1 and COX6C and COX5A and MT-CO2 and MT-CO1 and MT-CO3) or COX6A1 or COX7A2 or COX7A2L or COX6B1 or COX7C or COX7B or COX5B or COX17 or COX8A
   Evidence: PMID 3030416

9. HMR_6918, EC 1.10.2.2
   2 ferricytochrome C [mitochondria] + 2 H+ [mitochondria] + ubiquinol [mitochondria] → 2 ferrocytochrome C [mitochondria] + ubiquinone [mitochondria] + 4 H+ [inner mitochondria]
   Genes: UQCRC1 or UQCR11 or UQCRC2 or UQCRB or UQCRQ or UQCRFS1 or UQCRH or CYC1 or UQCR10 or MT-CYB
   Evidence: PMID 459885

Subsystem: Oxidative phosphorylation